One subsystem of Gut microbiome atlas model msp_0054, a genome-scale metabolic model of Bacteroides nordii (metagenomic species pangenome msp_0054): 12 reactions.
The model file names no subsystems; reactions are grouped by the subsystem or pathway that their identifiers have in BiGG, VMH, KEGG or MetaCyc, so a group may be only a fragment of its pathway.

- 3 H2O + GTP => PPi + Formate + H+ + 2,5-Diamino-6-(5'-phosphoribosylamino)-4-pyrimidineone in the cytosol. GTP 7,8-8,9-dihydrolase (pyrophosphate-forming) (EC 3.5.4.25), no gene assigned.
- H2O + H+ + 2,5-Diamino-6-(5'-phosphoribosylamino)-4-pyrimidineone => NH3 + 5-Amino-6--5-phosphoribosylaminouracil in the cytosol. 2,5-Diamino-6-hydroxy-4-(5-phosphoribosylamino)-pyrimidine (EC 3.5.4.26), no gene assigned.
- NADPH + H+ + 5-Amino-6--5-phosphoribosylaminouracil => NADP + 5-Amino-6--5-phosphoribitylaminouracil in the cytosol. 5-amino-6-(5-phosphoribitylamino)uracil:NADP+ 1'-oxidoreductase (EC 1.1.1.193), no gene assigned.
- H2O + 5-Amino-6--5-phosphoribitylaminouracil => Phosphate + H+ + 4--1-D-Ribitylamino-5-aminouracil in the cytosol. pyrimidine phosphatase (EC 3.1.3.-), no gene assigned.
- 4--1-D-Ribitylamino-5-aminouracil + 3-4-dihydroxy-2-butanone4-phosphate <=> 2 H2O + Phosphate + H+ + 6-7-Dimethyl-8--1-D-ribityllumazine in the cytosol. 6,7-Dimethyl-8-(1-D-ribityl)lumazine:6,7-dimethyl-8-(1-D-ribityl) (EC 2.5.1.9), no gene assigned.
- 2 6-7-Dimethyl-8--1-D-ribityllumazine => Riboflavin + 4--1-D-Ribitylamino-5-aminouracil in the cytosol. 6,7-Dimethyl-8-(1-D-ribityl)lumazine:6,7-dimethyl-8-(1-D-ribityl) (EC 2.5.1.9), no gene assigned.
- ATP + Riboflavin => ADP + FMN in the cytosol. ATP:riboflavin 5'-phosphotransferase (EC 2.7.1.26), no gene assigned.
- AMP + FMN => H2O + FAD in the cytosol. FAD nucleotidohydrolase (EC 3.6.1.9, 3.6.1.18), no gene assigned.
- ATP + FMN => PPi + FAD in the cytosol. ATP:FMN adenylyltransferase (EC 2.7.7.2), no gene assigned.
- H2O + FMN => Phosphate + H+ + Riboflavin in the cytosol. Riboflavin-5-phosphate phosphohydrolase (acid optimum) (EC 3.1.3.2), no gene assigned.
- CTP + Riboflavin <=> FMN + CDP in the cytosol. CTP:riboflavin 5'-phosphotransferase (EC 2.7.1.161), no gene assigned.
- D-Ribulose5-phosphate => Formate + H+ + 3-4-dihydroxy-2-butanone4-phosphate in the cytosol. 3,4-Dihydroxy-2-butanone 4-phosphate synthase (EC 4.1.99.12), no gene assigned.

Subsystem: Riboflavin metabolism